Steroid degradation - Pseudomonas putida ND6
KEGG pathway ppi00984
Organism: Pseudomonas putida ND6 (Prokaryotes > Bacteria > other Gammaproteobacteria > Pseudomonas)
Genes are placed on KEGG's reference pathway by orthology. The organism may not use every step.
Class: Metabolism > Xenobiotics biodegradation and metabolism

## Reactions
  3-Hydroxy-9,10-secoandrosta-1,3,5(10)-triene-9,17-dione => 3,4-Dihydroxy-9,10-secoandrosta-1,3,5(10)-triene-9,17-dione. 3-Hydroxy-9,10-secoandrosta-1,3,5(10)-triene-9,17-dione + Reduced FMN + Oxygen <=> 3,4-Dihydroxy-9,10-secoandrosta-1,3,5(10)-triene-9,17-dione + FMN + H2O (R09819, EC 1.14.14.12). Catalysed by 3-hydroxy-9,10-secoandrosta-1,3,5(10)-triene-9,17-dione monooxygenase reductase component: YSA_09528, YSA_09700.
  3-[(3aS,4S,5R,7aS)-5-Hydroxy-7a-methyl-1-oxooctahydro-1H-inden-4-yl]-3-oxopropanoyl-CoA => Acetyl-CoA + (3aS,4S,5R,7aS)-5-Hydroxy-7a-methyl-1-oxooctahydro-1H-indene-4-carboxyl-CoA. 3-[(3aS,4S,5R,7aS)-5-Hydroxy-7a-methyl-1-oxooctahydro-1H-inden-4-yl]-3-oxopropanoyl-CoA + CoA <=> (3aS,4S,5R,7aS)-5-Hydroxy-7a-methyl-1-oxooctahydro-1H-indene-4-carboxyl-CoA + Acetyl-CoA (R13479, EC 2.3.1.16). Catalysed by acetyl-CoA acyltransferase: YSA_01501, YSA_01683.
  9-Carboxy-6-methyl-3,7-dioxononanoyl-CoA => Acetyl-CoA + 7-Carboxy-4-methyl-5-oxoheptanoyl-CoA. 9-Carboxy-6-methyl-3,7-dioxononanoyl-CoA + CoA <=> 7-Carboxy-4-methyl-5-oxoheptanoyl-CoA + Acetyl-CoA (R13483, EC 2.3.1.16). Catalysed by acetyl-CoA acyltransferase: YSA_01501, YSA_01683.
  2-Hydroxy-cis-hex-2,4-dienoate => 4-Hydroxy-2-oxohexanoic acid. 2-Hydroxy-cis-hex-2,4-dienoate + H2O <=> 4-Hydroxy-2-oxohexanoic acid (R05864, EC 4.2.1.132). Catalysed by 2-oxopent-4-enoate/cis-2-oxohex-4-enoate hydratase: nahL (ND086).
  4-Hydroxy-2-oxohexanoic acid => Pyruvate + Propanal. Propanal + Pyruvate <=> 4-Hydroxy-2-oxohexanoic acid (R05298, EC 4.1.3.43). Catalysed by 4-hydroxy-2-oxovalerate/4-hydroxy-2-oxohexanoate aldolase: nahM (ND084).
  Propanal <=> Propanoyl-CoA. Propanal + NAD+ + CoA <=> Propanoyl-CoA + NADH + H+ (R09097, EC 1.2.1.87). Catalysed by acetaldehyde/propanal dehydrogenase: nahO (ND085).
  3,24-Dioxocholest-4-en-26-oyl-CoA => Propanoyl-CoA + 3-Oxochol-4-en-24-oyl-CoA. 3,24-Dioxocholest-4-en-26-oyl-CoA + CoA <=> 3-Oxochol-4-en-24-oyl-CoA + Propanoyl-CoA (R13467, EC 2.3.1.16). Catalysed by acetyl-CoA acyltransferase: YSA_01501, YSA_01683.
  3,22-Dioxochol-4-en-24-oyl-CoA => Acetyl-CoA + 3-Oxopregnene-20-carboxyl-CoA. 3,22-Dioxochol-4-en-24-oyl-CoA + CoA <=> 3-Oxopregnene-20-carboxyl-CoA + Acetyl-CoA (R13471, EC 2.3.1.16). Catalysed by acetyl-CoA acyltransferase: YSA_01501, YSA_01683.
